Cysteine and methionine metabolism in Granulicatella elegans ATCC 700633
Subsystem of 626369.3 (emmamglass/ProbioticsAndWomensHealth), a genome-scale metabolic model of Granulicatella elegans ATCC 700633. It holds 18 reactions and 24 genes.
The model file names no subsystems; reactions are grouped by the subsystem or pathway that their identifiers have in BiGG, VMH, KEGG or MetaCyc, so a group may be only a fragment of its pathway.
Gene identifiers with a prefix, such as tey:GLW17_03210, appear to be sequence matches in KEGG and can belong to other species.

- 5-Methylthioadenosine + H2O <=> 5-Methylthio-D-ribose + Adenine in the cytosol. 5'-methylthioadenosine nucleosidase (EC 3.2.2.16, 3.2.2.9), encoded by tey:GLW17_03210 or bbe:BBR47_41630 or cdj:BFC22_08975.
- S-Adenosyl-homocysteine + H2O <=> S-Ribosylhomocysteine + Adenine in the cytosol. S-Adenosyl-L-homocysteine homocysteinylribohydrolase (EC 3.2.2.9), encoded by tey:GLW17_03210 or bbe:BBR47_41630 or cdj:BFC22_08975.
- S-Ribosylhomocysteine => N-(3-Oxododecanoyl)homoserine lactone + Homocysteine in the cytosol. S-(5-deoxy-D-ribos-5-yl)-L-homocysteine homocysteine-lyase[(4S)-4,5-dihydroxypentan-2,3-dione-forming] (EC 4.4.1.21), encoded by vte:BHY08_01960.
- 5-Methyltetrahydropteroyltri-L-glutamate + Homocysteine => L-Methionine + Tetrahydropteroyltri-L-glutamate in the cytosol. 5-Methyltetrahydropteroyltriglutamate---Homocysteine S-Methyltransferase (EC 2.1.1.14), encoded by scp:HMPREF0833_10873 or gsa:FOC50_05155 or hpaa:E5Q53_01840 or sgw:D7D53_01155.
- H2O + ATP + L-Methionine => Phosphate + PPi + S-Adenosyl-L-methionine + H+ in the cytosol. Methionine Adenosyltransferase (EC 2.5.1.6), encoded by got:AXE85_07215.
- DNA cytosine + S-Adenosyl-L-methionine <=> DNA 5-methylcytosine + S-Adenosyl-homocysteine + H+ in the cytosol. DNA (cytosine-5-)-methyltransferase (EC 2.1.1.37), encoded by ank:AnaeK_3948 or lcy:LC20004_08370 or gle:CJD39_08640.
- Homocysteine + 5-Methyltetrahydrofolate <=> L-Methionine + Tetrahydrofolate in the cytosol. 5-Methyltetrahydrofolate:L-homocysteine S-methyltransferase (EC 2.1.1.13), encoded by daa:AKL17_2636.
- 4-methylthio 2-oxobutyrate + L-Glutamate <=> 2-Oxoglutarate + L-Methionine in the cytosol. 2-keto-4-methylthiobutyrate transamination (EC 2.6.1.5, 2.6.1.57), encoded by mdv:C5Q96_00430.
- L-Serine + Acetyl-CoA <=> CoA + O-Acetyl-L-serine in the cytosol. Serine Acetyltransferase (EC 2.3.1.30), encoded by cml:BN424_3485 or mpl:Mpal_1220.
- H2S + O-Acetyl-L-serine => Acetate + L-Cysteine in the cytosol. Cysteine Synthase (EC 2.5.1.47, 2.5.1.65), encoded by cdj:BFC22_12520.
- H2O + L-Cysteine => NH3 + Pyruvate + H+ + H2S in the cytosol. L-Cysteine Hydrogen-Sulfide-Lyase (Deaminating; Pyruvate-Forming) (EC 4.1.99.1, 4.4.1.1, 4.4.1.28), encoded by bii:BINDI_0998.
- L-Cystine + H2O <=> Thiocysteine + NH3 + Pyruvate in the cytosol. L-Cystine L-Cysteine-Lyase (Deaminating) (EC 4.4.1.1, 4.4.1.8), encoded by bii:BINDI_0998.
- O-Acetyl-L-homoserine + H2S => Homocysteine + Acetate in the cytosol. O-Acetyl-L-Homoserine:Hydrogen Sulfide S-(3-Amino-3-Carboxypropyl)Transferase (EC 2.5.1.49, 4.2.99.10), encoded by tpi:TREPR_0229.
- (2R)-2-azaniumyl-4-{[(2R)-2-azaniumyl-2-carboxylatoethyl]sulfanyl}butanoate + H2O => NH3 + Pyruvate + Homocysteine in the cytosol. Beta-cystathionase (EC 4.4.1.8), encoded by bii:BINDI_0998.
- L-Serine <=> Dehydroalanine + H2O in the cytosol. L-Serine hydro-lyase (deaminating) (EC 4.3.1.17), encoded by gmc:GY4MC1_0693 or mpx:MPD5_1745.
- Succinyl-CoA + L-Homoserine => O-Succinyl-L-homoserine + CoA in the cytosol. Homoserine O-Succinyltransferase (EC 2.3.1.46), encoded by mew:MSWAN_0997 or meye:TL18_05865.
- Acetyl-CoA + L-Homoserine => CoA + O-Acetyl-L-homoserine in the cytosol. Acetyl-CoA:L-homoserine O-acetyltransferase (EC 2.3.1.31), encoded by mew:MSWAN_0997 or meye:TL18_05865.
- 3-Mercaptolactate + NAD <=> Mercaptopyruvate + NADH + H+ in the cytosol. 3-Mercaptolactate:NAD+ oxidoreductase (EC 1.1.1.27), encoded by cdj:BFC22_12580.